Pathway: Fructose and mannose metabolism - Streptococcus gallolyticus subsp. gallolyticus ATCC 43143
KEGG pathway sgt00051
Organism: Streptococcus gallolyticus subsp. gallolyticus ATCC 43143 (Prokaryotes > Bacteria > Bacilli > Streptococcus)
Derived from the reference map by orthology, which does not show that the pathway is active here.
Class: Metabolism > Carbohydrate metabolism

## Reactions
* D-Fructose 6-phosphate <=> D-Mannose 6-phosphate. D-Mannose 6-phosphate <=> D-Fructose 6-phosphate (R00772, EC 5.3.1.8). Catalysed by mannose-6-phosphate isomerase: manA (SGGB_0202).
* D-Fructose => D-Fructose 6-phosphate. ATP + D-Fructose <=> ADP + D-Fructose 6-phosphate (R00760, EC 2.7.1.4). Catalysed by fructokinase: scrK (SGGB_1875).
* D-Fructose 6-phosphate => D-Fructose 1,6-bisphosphate. ATP + D-Fructose 6-phosphate <=> ADP + D-Fructose 1,6-bisphosphate (R00756, EC 2.7.1.11). Catalysed by 6-phosphofructokinase 1: pfkA (SGGB_0978).
* D-Fructose 1,6-bisphosphate <=> D-Glyceraldehyde 3-phosphate. D-Fructose 1,6-bisphosphate <=> Glycerone phosphate + D-Glyceraldehyde 3-phosphate (R01068, EC 4.1.2.13). Catalysed by fructose-bisphosphate aldolase, class II: fbaA (SGGB_0328).
* D-Glyceraldehyde 3-phosphate <=> Glycerone phosphate (R01015, EC 5.3.1.1). Catalysed by triosephosphate isomerase (TIM): tpiA (SGGB_1505).
* D-Fructose 1-phosphate <=> Glycerone phosphate + D-Glyceraldehyde (R02568, EC 4.1.2.13). Catalysed by fructose-bisphosphate aldolase, class II: fbaA.
* D-Fructose 1-phosphate => D-Fructose 1,6-bisphosphate. ATP + D-Fructose 1-phosphate <=> ADP + D-Fructose 1,6-bisphosphate (R13203, EC 2.7.1.56). Catalysed by 1-phosphofructokinase: fruK (SGGB_1312).
* D-Fructose => D-Fructose 1-phosphate. Protein N(pi)-phospho-L-histidine + D-Fructose <=> Protein histidine + D-Fructose 1-phosphate (R03232, EC 2.7.1.202). Catalysed by fructose PTS system EIIA component: alsA2 (SGGB_0425); fructose PTS system EIIBC or EIIC component: alsC (SGGB_0428), fruAB (SGGB_1311).
* D-Mannose => D-Mannose 6-phosphate. Protein N(pi)-phospho-L-histidine + D-Mannose <=> Protein histidine + D-Mannose 6-phosphate (R02630, EC 2.7.1.191). Catalysed by mannose PTS system EIIAB component: manL (SGGB_0378); mannose PTS system EIIC component: manM (SGGB_0377); mannose PTS system EIID component: manN (SGGB_0376).
* 1,4-beta-D-Mannan => D-Mannose. 1,4-beta-D-Mannan + (n-1) H2O <=> n D-Mannose (R01332, EC 3.2.1.78). Catalysed by mannan endo-1,4-beta-mannosidase: gmuG (SGGB_0206).
* Fructan => D-Fructose. Fructan(n+1) + H2O <=> D-Fructose + Fructan(n) (R00879, EC 3.2.1.80). Catalysed by fructan beta-fructosidase: fruA (SGGB_0110).
* D-Allose 6-phosphate <=> D-Allulose 6-phosphate (R09030, EC 5.3.1.6). Catalysed by ribose 5-phosphate isomerase B: rpiB (SGGB_1965).
* D-Allulose 6-phosphate <=> D-Fructose 6-phosphate (R09031, EC 5.1.3.-). Catalysed by D-allulose-6-phosphate 3-epimerase: alsE (SGGB_0429).
* D-Mannitol 1-phosphate <=> D-Fructose 6-phosphate. D-Mannitol 1-phosphate + NAD+ <=> D-Fructose 6-phosphate + NADH + H+ (R00758, EC 1.1.1.17). Catalysed by mannitol-1-phosphate 5-dehydrogenase: mtlD (SGGB_0985).
* Mannitol => D-Mannitol 1-phosphate. Protein N(pi)-phospho-L-histidine + Mannitol <=> Protein histidine + D-Mannitol 1-phosphate (R02704, EC 2.7.1.197). Catalysed by mannitol PTS system EIIA component: mtlF (SGGB_0984); mannitol PTS system EIICBA or EIICB component: mtlA (SGGB_0982).
